Cardiolipin Biosynthesis CL(10:0/15:0/19:0/i-22:0) (SMP0177914, PW179606)

Organism: Homo sapiens
Category: Metabolite Pathway / Metabolic

Summary:
Cardiolipin (CL) is an important component of the inner mitochondrial membrane where it constitutes about 20% of the total lipid composition. It is essential for the optimal function of numerous enzymes that are involved in mitochondrial energy metabolism (Wikipedia). Cardiolipin biosynthesis occurs mainly in the mitochondria, but there also exists an alternative synthesis route for CDP-diacylglycerol that takes place in the endoplasmic reticulum. This second route may supplement this pathway. All membrane-localized enzymes are coloured dark green in the image. First, dihydroxyacetone phosphate (or glycerone phosphate) from glycolysis is used by the cytosolic enzyme glycerol-3-phosphate dehydrogenase [NAD(+)] to synthesize sn-glycerol 3-phosphate. Second, the mitochondrial outer membrane enzyme glycerol-3-phosphate acyltransferase esterifies an acyl-group to the sn-1 position of sn-glycerol 3-phosphate to form 1-acyl-sn-glycerol 3-phosphate (lysophosphatidic acid or LPA). Third, the enzyme 1-acyl-sn-glycerol-3-phosphate acyltransferase converts LPA into phosphatidic acid (PA or 1,2-diacyl-sn-glycerol 3-phosphate) by esterifying an acyl-group to the sn-2 position of the glycerol backbone. PA is then transferred to the inner mitochondrial membrane to continue cardiolipin synthesis. Fourth, magnesium-dependent phosphatidate cytidylyltransferase catalyzes the conversion of PA into CDP-diacylglycerol. Fifth, CDP-diacylglycerol--glycerol-3-phosphate 3-phosphatidyltransferase synthesizes phosphatidylglycerophosphate (PGP). Sixth, phosphatidylglycerophosphatase and protein-tyrosine phosphatase dephosphorylates PGP to form phosphatidylglycerol (PG). Last, cardiolipin synthase catalyzes the synthesis of cardiolipin by transferring a phosphatidyl group from a second CDP-diacylglycerol to PG. It requires a divalent metal cation cofactor.

References:
PMID 16678169, PMID 21173190, PMID 22409430, PMID 16460752, PMID 24549054, PMID 7772607, PMID 14702039, PMID 17974005